Cardiolipin Biosynthesis CL(20:2(11Z,14Z)/20:3(11Z,14Z,17Z)/20:2(11Z,14Z)/16:0) (SMP0248503)

Organism: Homo sapiens
Category: Metabolite Pathway / Metabolic

Description
Cardiolipin (CL) is an important component of the inner mitochondrial membrane where it constitutes about 20% of the total lipid composition. It is essential for the optimal function of numerous enzymes that are involved in mitochondrial energy metabolism (Wikipedia). Cardiolipin biosynthesis occurs mainly in the mitochondria, but there also exists an alternative synthesis route for CDP-diacylglycerol that takes place in the endoplasmic reticulum. This second route may supplement this pathway. All membrane-localized enzymes are coloured dark green in the image. First, dihydroxyacetone phosphate (or glycerone phosphate) from glycolysis is used by the cytosolic enzyme glycerol-3-phosphate dehydrogenase [NAD(+)] to synthesize sn-glycerol 3-phosphate. Second, the mitochondrial outer membrane enzyme glycerol-3-phosphate acyltransferase esterifies an acyl-group to the sn-1 position of sn-glycerol 3-phosphate to form 1-acyl-sn-glycerol 3-phosphate (lysophosphatidic acid or LPA). Third, the enzyme 1-acyl-sn-glycerol-3-phosphate acyltransferase converts LPA into phosphatidic acid (PA or 1,2-diacyl-sn-glycerol 3-phosphate) by esterifying an acyl-group to the sn-2 position of the glycerol backbone. PA is then transferred to the inner mitochondrial membrane to continue cardiolipin synthesis. Fourth, magnesium-dependent phosphatidate cytidylyltransferase catalyzes the conversion of PA into CDP-diacylglycerol. Fifth, CDP-diacylglycerol--glycerol-3-phosphate 3-phosphatidyltransferase synthesizes phosphatidylglycerophosphate (PGP). Sixth, phosphatidylglycerophosphatase and protein-tyrosine phosphatase dephosphorylates PGP to form phosphatidylglycerol (PG). Last, cardiolipin synthase catalyzes the synthesis of cardiolipin by transferring a phosphatidyl group from a second CDP-diacylglycerol to PG. It requires a divalent metal cation cofactor.

Reactions among these elements
1. Dihydroxyacetone phosphate + NADH => Glycerol 3-phosphate + NAD; catalyst: Glycerol-3-phosphate dehydrogenase [NAD(+)], cytoplasmic (GPD1)
2. Eicosadienoyl-CoA + Glycerol 3-phosphate => Coenzyme A + LysoPA(20:2(11Z,14Z)/0:0); catalyst: Glycerol-3-phosphate acyltransferase (GPAM)

Proteins
Glycerol-3-phosphate dehydrogenase [NAD(+)], cytoplasmic (GPD1, P21695); 1-Acyl-sn-glycerol-3-phosphate acyltransferase epsilon (AGPAT5, Q9NUQ2); Phosphatidate cytidylyltransferase 2 (CDS2, O95674); CDP-diacylglycerol--glycerol-3-phosphate 3-phosphatidyltransferase, mitochondrial (PGS1, Q32NB8); Phosphatidylglycerophosphatase and protein-tyrosine phosphatase 1 (PTPMT1, Q8WUK0); Cardiolipin synthase (CRLS1, Q9UJA2); Glycerol-3-phosphate acyltransferase

Genes in the diagram
GPAM

Metabolites
Coenzyme A; Cytidine monophosphate; Cytidine triphosphate; Dihydroxyacetone phosphate; Eicosadienoyl-CoA; Eicosatrienoyl-CoA; Glycerol 3-phosphate; Hydrogen Ion; LysoPA(20:2(11Z,14Z)/0:0); NAD; NADH; PG(16:0/16:0); Phosphate; Pyrophosphate; Water

References
PMID 16678169, PMID 21173190, PMID 22409430, PMID 18238778, PMID 16460752, PMID 24549054, PMID 7772607, PMID 14702039, PMID 17974005